# Degradation of aromatic compounds - Gilliamella apis
KEGG pathway gaq01220
Organism: Gilliamella apis (Prokaryotes > Bacteria > other Gammaproteobacteria > Gilliamella)
Projected from a reference pathway through KEGG orthologs, so not all of it need apply to this organism.
Class: Pathway map

[Reactions]
* 2-Hydroxymuconate <=> gamma-Oxalocrotonate (R03966, EC 5.3.2.6). Catalysed by 4-oxalocrotonate tautomerase: RAM11_04815.
* Acetaldehyde => Acetyl-CoA. Acetaldehyde + CoA + NAD+ <=> Acetyl-CoA + NADH + H+ (R00228, EC 1.2.1.10). Catalysed by acetaldehyde dehydrogenase / alcohol dehydrogenase: adhE (RAM11_03220).
* 2-Hydroxy-5-methyl-cis,cis-muconate <=> 2-Oxo-5-methyl-cis-muconate (R05389, EC 5.3.2.6). Catalysed by 4-oxalocrotonate tautomerase: RAM11_04815.
* Phenol => 4-Hydroxybenzoate. 4-Hydroxybenzoate <=> Phenol + CO2 (R01238, EC 4.1.1.61). Catalysed by flavin prenyltransferase: RAM11_05995.
* 1-Hydroxymethylnaphthalene => 1-Naphthaldehyde. 1-Hydroxymethylnaphthalene + NAD+ <=> 1-Naphthaldehyde + NADH + H+ (R06917, EC 1.1.1.1). Catalysed by acetaldehyde dehydrogenase / alcohol dehydrogenase: adhE; alcohol dehydrogenase, propanol-preferring: adhP (RAM11_03115).
* (2-Naphthyl)methanol => 2-Naphthaldehyde. (2-Naphthyl)methanol + NAD+ <=> 2-Naphthaldehyde + NADH + H+ (R06927, EC 1.1.1.1). Catalysed by acetaldehyde dehydrogenase / alcohol dehydrogenase: adhE; alcohol dehydrogenase, propanol-preferring: adhP.
